iCEL1314 (Mouse-GEM): Arginine and Proline metabolism
Organism: an organism that the file does not name
3 reactions and 1 gene.

1. RC00551, EC 3.5.3.1
   H2O + L-Arginine → Ornithine + Urea  (cytosol)
   Genes: T21F4.1

2. RM00471, EC 4.1.3.16
   4-Hydroxy-2-oxoglutarate ⇌ Glyoxylate + Pyruvate  (mitochondrion)
   Genes: unknown gene

3. RC00471, EC 4.1.3.16
   4-Hydroxy-2-oxoglutarate ⇌ Glyoxylate + Pyruvate  (cytosol)
   Genes: unknown gene